Acylglycerides metabolism in Homo sapiens
Subsystem of blankName (saracardoso/Metabolic_Models), a genome-scale metabolic model of Homo sapiens. It holds 21 reactions and 39 genes.

1. MAR00001, EC 3.1.1.34, 3.1.1.23
   chylomicron → chylomicron remnant + 77243 TAG-chylomicron pool  (extracellular)
   Genes: MGLL or ABHD12 or SDC1 or HSPG2 or ABHD6 or LPL or GPIHBP1
   Evidence: PMID 3942763, 1279089, 5057882, 8728311, 16200213 Closed in the default model.

2. MAR00002, EC 3.1.1.34
   H2O + TAG-chylomicron pool → 1,2-diacylglycerol-chylomicron pool + fatty acid-chylomicron pool  (extracellular)
   Genes: LPL
   KEGG R02250 Closed in the default model.

3. MAR00003, EC 3.1.1.3
   1,2-diacylglycerol-chylomicron pool + H2O → 1-acylglycerol-chylomicron pool + fatty acid-chylomicron pool  (extracellular)
   Genes: PNPLA4 or LIPE or PNPLA3 or LIPG or AADAC or DAGLA or DAGLB or LIPC or CEL or PNLIP or PNPLA2 or LIPF or PNLIPRP1 or PNLIPRP3 or PNLIPRP2
   Evidence: PMID 11040182, 1379598, 11812220, 15224187
   KEGG R02687 Closed in the default model.

4. MAR00005, EC 3.1.1.23
   1-acylglycerol-chylomicron pool + H2O → glycerol + fatty acid-chylomicron pool  (cytosol)
   Genes: MGLL or ABHD12 or ABHD6
   Evidence: PMID 2318975, 15272052, 8526865, 889853, 9341166
   KEGG R01351 Closed in the default model.

5. MAR00449, EC 1.1.5.3
   FAD + sn-glycerol-3-phosphate → DHAP + FADH2  (mitochondria)
   Genes: GPD2
   Evidence: PMID 7821823, 8687421, 8163052
   KEGG R00848; MetaNetX MNXR99875

6. MAR00668, EC 3.1.1.3
   1,2-diacylglycerol-LD-PI pool + H2O → 1-acylglycerol-LD-PI pool + H+ + fatty acid pool  (cytosol)
   Genes: PNPLA4 or LIPE or PNPLA3 or LIPG or AADAC or DAGLA or DAGLB or LIPC or CEL or PNLIP or PNPLA2 or LIPF or PNLIPRP1 or PNLIPRP3 or PNLIPRP2
   Evidence: PMID 11812220, 15224187
   KEGG R02687

7. MAR00683, EC 3.1.1.23
   1-acylglycerol-LD-PI pool + H2O → glycerol + H+ + fatty acid pool  (cytosol)
   Genes: MGLL or ABHD12 or ABHD6
   Evidence: PMID 15272052, 8526865, 889853, 9341166
   KEGG R01351

8. MAR00669, EC 3.1.1.3
   1,2-diacylglycerol-LD-PC pool + H2O → 1-acylglycerol-LD-PC pool + H+ + fatty acid pool  (cytosol)
   Genes: PNPLA4 or LIPE or PNPLA3 or LIPG or AADAC or DAGLA or DAGLB or LIPC or CEL or PNLIP or PNPLA2 or LIPF or PNLIPRP1 or PNLIPRP3 or PNLIPRP2
   Evidence: PMID 11812220, 15224187
   KEGG R02687 Closed in the default model.

9. MAR00680, EC 3.1.1.23
   1-acylglycerol-LD-PC pool + H2O → glycerol + H+ + fatty acid pool  (cytosol)
   Genes: MGLL or ABHD12 or ABHD6
   Evidence: PMID 15272052, 8526865, 889853, 9341166
   KEGG R01351 Closed in the default model.

10. MAR00670, EC 3.1.1.3
   1,2-diacylglycerol-LD-PE pool + H2O → 1-acylglycerol-LD-PE pool + H+ + fatty acid pool  (cytosol)
   Genes: PNPLA4 or LIPE or PNPLA3 or LIPG or AADAC or DAGLA or DAGLB or LIPC or CEL or PNLIP or PNPLA2 or LIPF or PNLIPRP1 or PNLIPRP3 or PNLIPRP2
   Evidence: PMID 11812220, 15224187
   KEGG R02687 Closed in the default model.

11. MAR00681, EC 3.1.1.23
   1-acylglycerol-LD-PE pool + H2O → glycerol + H+ + fatty acid pool  (cytosol)
   Genes: MGLL or ABHD12 or ABHD6
   Evidence: PMID 15272052, 8526865, 889853, 9341166
   KEGG R01351 Closed in the default model.

12. MAR00671, EC 3.1.1.3
   1,2-diacylglycerol-LD-PS pool + H2O → 1-acylglycerol-LD-PS pool + H+ + fatty acid pool  (cytosol)
   Genes: PNPLA4 or LIPE or PNPLA3 or LIPG or AADAC or DAGLA or DAGLB or LIPC or CEL or PNLIP or PNPLA2 or LIPF or PNLIPRP1 or PNLIPRP3 or PNLIPRP2
   Evidence: PMID 11812220, 15224187
   KEGG R02687 Closed in the default model.

13. MAR00682, EC 3.1.1.23
   1-acylglycerol-LD-PS pool + H2O → glycerol + H+ + fatty acid pool  (cytosol)
   Genes: MGLL or ABHD12 or ABHD6
   Evidence: PMID 15272052, 8526865, 889853, 9341166
   KEGG R01351 Closed in the default model.

14. MAR00672, EC 3.1.1.3
   1,2-diacylglycerol-LD-SM pool + H2O → 1-acylglycerol-LD-SM pool + H+ + fatty acid pool  (cytosol)
   Genes: PNPLA4 or LIPE or PNPLA3 or LIPG or AADAC or DAGLA or DAGLB or LIPC or CEL or PNLIP or PNPLA2 or LIPF or PNLIPRP1 or PNLIPRP3 or PNLIPRP2
   Evidence: PMID 11812220, 15224187
   KEGG R02687 Closed in the default model.

15. MAR00684, EC 3.1.1.23
   1-acylglycerol-LD-SM pool + H2O → glycerol + H+ + fatty acid pool  (cytosol)
   Genes: MGLL or ABHD12 or ABHD6
   Evidence: PMID 15272052, 8526865, 889853, 9341166
   KEGG R01351 Closed in the default model.

16. MAR07588, EC 2.3.1.42
   DHAP + acyl-CoA pool → acylglycerone-phosphate + CoA  (cytosol)
   Genes: GNPAT
   KEGG R01013; MetaNetX MNXR97362

17. MAR00604, EC 2.7.1.107
   1,2-diacylglycerol-LD-TAG pool + ATP → ADP + H+ + phosphatidate-LD-TAG pool  (cytosol)
   Genes: DGKG or DGKA or DGKD or DGKH or DGKB or DGKQ or DGKZ or DGKE or DGKI or DGKK
   KEGG R02240 Closed in the default model.

18. MAR00605, EC 2.3.1.20, 2.3.1.22
   1,2-diacylglycerol-LD-TAG pool + acyl-CoA pool → CoA + TAG-LD pool  (cytosol)
   Genes: DGAT2 or MOGAT3 or MOGAT1 or MOGAT2 or DGAT1
   Evidence: PMID 9789033
   KEGG R02251 Closed in the default model.

19. MAR00665, EC 3.1.1.3
   H2O + TAG-LD pool → 1,2-diacylglycerol-LD-TAG pool + H+ + fatty acid pool  (cytosol)
   Genes: PNPLA4 or LIPE or PNPLA3 or LIPG or AADAC or DAGLA or DAGLB or LIPC or CEL or PNLIP or PNPLA2 or LIPF or PNLIPRP1 or PNLIPRP3 or PNLIPRP2
   Evidence: PMID 11812220, 15224187
   KEGG R02250 Closed in the default model.

20. MAR00667, EC 3.1.1.3
   1,2-diacylglycerol-LD-TAG pool + H2O → 1-acylglycerol-LD-TG1 pool + H+ + fatty acid pool  (cytosol)
   Genes: PNPLA4 or LIPE or PNPLA3 or LIPG or AADAC or DAGLA or DAGLB or LIPC or CEL or PNLIP or PNPLA2 or LIPF or PNLIPRP1 or PNLIPRP3 or PNLIPRP2
   Evidence: PMID 11812220, 15224187
   KEGG R02687 Closed in the default model.

21. MAR00679, EC 3.1.1.23
   1-acylglycerol-LD-TG1 pool + H2O → glycerol + H+ + fatty acid pool  (cytosol)
   Genes: MGLL or ABHD12 or ABHD6
   Evidence: PMID 15272052, 8526865, 889853, 9341166
   KEGG R01351 Closed in the default model.